A KEGG organism pathway
Organism: Paraburkholderia graminis (Prokaryotes > Bacteria > Betaproteobacteria > Paraburkholderia)
Derived from the reference map by orthology, which does not show that the pathway is active here.

Reaction sequence 1
Step 1: Acetyl-[acyl-carrier protein] + Malonyl-[acyl-carrier protein] => Acetoacetyl-[acp]. Acetyl-[acyl-carrier protein] + Malonyl-[acyl-carrier protein] <=> Acetoacetyl-[acp] + CO2 + Acyl-carrier protein (R04355, EC 2.3.1.179, 2.3.1.41). Catalysed by 3-oxoacyl-[acyl-carrier-protein] synthase I: CUJ91_13645, CUJ91_13665; 3-oxoacyl-[acyl-carrier-protein] synthase II: fabF (CUJ91_12990), CUJ91_13650.
Step 2: Acetoacetyl-[acp] => (3R)-3-Hydroxybutanoyl-[acyl-carrier protein]. (3R)-3-Hydroxybutanoyl-[acyl-carrier protein] + NADP+ <=> Acetoacetyl-[acp] + NADPH + H+ (R04533, EC 1.1.1.100). Catalysed by 3-oxoacyl-[acyl-carrier protein] reductase: fabG (CUJ91_04370), CUJ91_05660, CUJ91_06400, CUJ91_09210, CUJ91_09885, CUJ91_10940, fabG (CUJ91_13000), CUJ91_13655, CUJ91_24455, CUJ91_28495, CUJ91_29515, CUJ91_33450.
Step 3: (3R)-3-Hydroxybutanoyl-[acyl-carrier protein] => But-2-enoyl-[acyl-carrier protein]. (3R)-3-Hydroxybutanoyl-[acyl-carrier protein] <=> But-2-enoyl-[acyl-carrier protein] + H2O (R04428, EC 4.2.1.59). Catalysed by 3-hydroxyacyl-[acyl-carrier-protein] dehydratase: fabZ (CUJ91_10200).
Step 4: But-2-enoyl-[acyl-carrier protein] => Butyryl-[acp]. Butyryl-[acp] + NAD+ <=> But-2-enoyl-[acyl-carrier protein] + NADH + H+ (R04429, EC 1.3.1.9). Catalysed by enoyl-[acyl-carrier protein] reductase I: CUJ91_25270; enoyl-[acyl-carrier protein] reductase / trans-2-enoyl-CoA reductase (NAD+): CUJ91_08935. Alternatively: Butyryl-[acp] + NADP+ <=> But-2-enoyl-[acyl-carrier protein] + NADPH + H+ (R04430, EC 1.3.1.10). Catalysed by enoyl-[acyl-carrier protein] reductase I: CUJ91_25270.
Step 5: Butyryl-[acp] + Malonyl-[acyl-carrier protein] => 3-Oxohexanoyl-[acp]. Butyryl-[acp] + Malonyl-[acyl-carrier protein] <=> 3-Oxohexanoyl-[acp] + CO2 + Acyl-carrier protein (R04952, EC 2.3.1.179, 2.3.1.41). Catalysed by 3-oxoacyl-[acyl-carrier-protein] synthase I: CUJ91_13645, CUJ91_13665; 3-oxoacyl-[acyl-carrier-protein] synthase II: fabF, CUJ91_13650.
Step 6: 3-Oxohexanoyl-[acp] => (3R)-3-Hydroxyhexanoyl-[acyl-carrier protein]. (3R)-3-Hydroxyhexanoyl-[acyl-carrier protein] + NADP+ <=> 3-Oxohexanoyl-[acp] + NADPH + H+ (R04953, EC 1.1.1.100). Catalysed by 3-oxoacyl-[acyl-carrier protein] reductase: fabG, CUJ91_05660, CUJ91_06400, CUJ91_09210, CUJ91_09885, CUJ91_10940, CUJ91_13655, CUJ91_24455, CUJ91_28495, CUJ91_29515, CUJ91_33450.
Step 7: (3R)-3-Hydroxyhexanoyl-[acyl-carrier protein] => trans-Hex-2-enoyl-[acp]. (3R)-3-Hydroxyhexanoyl-[acyl-carrier protein] <=> trans-Hex-2-enoyl-[acp] + H2O (R04954, EC 4.2.1.59). Catalysed by 3-hydroxyacyl-[acyl-carrier-protein] dehydratase: fabZ.
Step 8: trans-Hex-2-enoyl-[acp] => Hexanoyl-[acp]. Hexanoyl-[acp] + NAD+ <=> trans-Hex-2-enoyl-[acp] + NADH + H+ (R04955, EC 1.3.1.9). Catalysed by enoyl-[acyl-carrier protein] reductase I: CUJ91_25270; enoyl-[acyl-carrier protein] reductase / trans-2-enoyl-CoA reductase (NAD+): CUJ91_08935. Alternatively: Hexanoyl-[acp] + NADP+ <=> trans-Hex-2-enoyl-[acp] + NADPH + H+ (R04956, EC 1.3.1.10). Catalysed by enoyl-[acyl-carrier protein] reductase I: CUJ91_25270.
Step 9: Hexanoyl-[acp] + Malonyl-[acyl-carrier protein] => 3-Oxooctanoyl-[acp]. Hexanoyl-[acp] + Malonyl-[acyl-carrier protein] <=> 3-Oxooctanoyl-[acp] + CO2 + Acyl-carrier protein (R04957, EC 2.3.1.179, 2.3.1.41). Catalysed by 3-oxoacyl-[acyl-carrier-protein] synthase I: CUJ91_13645, CUJ91_13665; 3-oxoacyl-[acyl-carrier-protein] synthase II: fabF, CUJ91_13650.
Step 10: 3-Oxooctanoyl-[acp] => (3R)-3-Hydroxyoctanoyl-[acyl-carrier protein]. (3R)-3-Hydroxyoctanoyl-[acyl-carrier protein] + NADP+ <=> 3-Oxooctanoyl-[acp] + NADPH + H+ (R04536, EC 1.1.1.100). Catalysed by 3-oxoacyl-[acyl-carrier protein] reductase: fabG, CUJ91_05660, CUJ91_06400, CUJ91_09210, CUJ91_09885, CUJ91_10940, CUJ91_13655, CUJ91_24455, CUJ91_28495, CUJ91_29515, CUJ91_33450.
Step 11: (3R)-3-Hydroxyoctanoyl-[acyl-carrier protein] => trans-Oct-2-enoyl-[acp]. (3R)-3-Hydroxyoctanoyl-[acyl-carrier protein] <=> trans-Oct-2-enoyl-[acp] + H2O (R04537, EC 4.2.1.59). Catalysed by 3-hydroxyacyl-[acyl-carrier-protein] dehydratase: fabZ.
Step 12: trans-Oct-2-enoyl-[acp] => Octanoyl-[acp]. Octanoyl-[acp] + NAD+ <=> trans-Oct-2-enoyl-[acp] + NADH + H+ (R04958, EC 1.3.1.9). Catalysed by enoyl-[acyl-carrier protein] reductase I: CUJ91_25270; enoyl-[acyl-carrier protein] reductase / trans-2-enoyl-CoA reductase (NAD+): CUJ91_08935. Alternatively: Octanoyl-[acp] + NADP+ <=> trans-Oct-2-enoyl-[acp] + NADPH + H+ (R04959, EC 1.3.1.10). Catalysed by enoyl-[acyl-carrier protein] reductase I: CUJ91_25270.
Step 13: Octanoyl-[acp] + Malonyl-[acyl-carrier protein] => 3-Oxodecanoyl-[acp]. Octanoyl-[acp] + Malonyl-[acyl-carrier protein] <=> 3-Oxodecanoyl-[acp] + CO2 + Acyl-carrier protein (R04960, EC 2.3.1.179, 2.3.1.41). Catalysed by 3-oxoacyl-[acyl-carrier-protein] synthase I: CUJ91_13645, CUJ91_13665; 3-oxoacyl-[acyl-carrier-protein] synthase II: fabF, CUJ91_13650.
Step 14: 3-Oxodecanoyl-[acp] => (3R)-3-Hydroxydecanoyl-[acyl-carrier protein]. (3R)-3-Hydroxydecanoyl-[acyl-carrier protein] + NADP+ <=> 3-Oxodecanoyl-[acp] + NADPH (R04534, EC 1.1.1.100). Catalysed by 3-oxoacyl-[acyl-carrier protein] reductase: fabG, CUJ91_05660, CUJ91_06400, CUJ91_09210, CUJ91_09885, CUJ91_10940, CUJ91_13655, CUJ91_24455, CUJ91_28495, CUJ91_29515, CUJ91_33450.
Step 15: (3R)-3-Hydroxydecanoyl-[acyl-carrier protein] => trans-Dec-2-enoyl-[acp]. (3R)-3-Hydroxydecanoyl-[acyl-carrier protein] <=> trans-Dec-2-enoyl-[acp] + H2O (R04535, EC 4.2.1.59). Catalysed by 3-hydroxyacyl-[acyl-carrier-protein] dehydratase: fabZ.
Step 16: trans-Dec-2-enoyl-[acp] => Decanoyl-[acp]. Decanoyl-[acp] + NAD+ <=> trans-Dec-2-enoyl-[acp] + NADH + H+ (R04961, EC 1.3.1.9). Catalysed by enoyl-[acyl-carrier protein] reductase I: CUJ91_25270; enoyl-[acyl-carrier protein] reductase / trans-2-enoyl-CoA reductase (NAD+): CUJ91_08935. Alternatively: Decanoyl-[acp] + NADP+ <=> trans-Dec-2-enoyl-[acp] + NADPH + H+ (R04962, EC 1.3.1.10). Catalysed by enoyl-[acyl-carrier protein] reductase I: CUJ91_25270.
Step 17: Decanoyl-[acp] + Malonyl-[acyl-carrier protein] => 3-Oxododecanoyl-[acp]. Decanoyl-[acp] + Malonyl-[acyl-carrier protein] <=> 3-Oxododecanoyl-[acp] + CO2 + Acyl-carrier protein (R04963, EC 2.3.1.179, 2.3.1.41). Catalysed by 3-oxoacyl-[acyl-carrier-protein] synthase I: CUJ91_13645, CUJ91_13665; 3-oxoacyl-[acyl-carrier-protein] synthase II: fabF, CUJ91_13650.
Step 18: 3-Oxododecanoyl-[acp] => (3R)-3-Hydroxydodecanoyl-[acyl-carrier protein]. (3R)-3-Hydroxydodecanoyl-[acyl-carrier protein] + NADP+ <=> 3-Oxododecanoyl-[acp] + NADPH + H+ (R04964, EC 1.1.1.100). Catalysed by 3-oxoacyl-[acyl-carrier protein] reductase: fabG, CUJ91_05660, CUJ91_06400, CUJ91_09210, CUJ91_09885, CUJ91_10940, CUJ91_13655, CUJ91_24455, CUJ91_28495, CUJ91_29515, CUJ91_33450.
Step 19: (3R)-3-Hydroxydodecanoyl-[acyl-carrier protein] => trans-Dodec-2-enoyl-[acp]. (3R)-3-Hydroxydodecanoyl-[acyl-carrier protein] <=> trans-Dodec-2-enoyl-[acp] + H2O (R04965, EC 4.2.1.59). Catalysed by 3-hydroxyacyl-[acyl-carrier-protein] dehydratase: fabZ.
Step 20: trans-Dodec-2-enoyl-[acp] => Dodecanoyl-[acyl-carrier protein]. Dodecanoyl-[acyl-carrier protein] + NAD+ <=> trans-Dodec-2-enoyl-[acp] + NADH + H+ (R04724, EC 1.3.1.9). Catalysed by enoyl-[acyl-carrier protein] reductase I: CUJ91_25270; enoyl-[acyl-carrier protein] reductase / trans-2-enoyl-CoA reductase (NAD+): CUJ91_08935. Alternatively: Dodecanoyl-[acyl-carrier protein] + NADP+ <=> trans-Dodec-2-enoyl-[acp] + NADPH + H+ (R04725, EC 1.3.1.10). Catalysed by enoyl-[acyl-carrier protein] reductase I: CUJ91_25270.
Step 21: Dodecanoyl-[acyl-carrier protein] + Malonyl-[acyl-carrier protein] => 3-Oxotetradecanoyl-[acp]. Dodecanoyl-[acyl-carrier protein] + Malonyl-[acyl-carrier protein] <=> 3-Oxotetradecanoyl-[acp] + CO2 + Acyl-carrier protein (R04726, EC 2.3.1.179, 2.3.1.41). Catalysed by 3-oxoacyl-[acyl-carrier-protein] synthase I: CUJ91_13645, CUJ91_13665; 3-oxoacyl-[acyl-carrier-protein] synthase II: fabF, CUJ91_13650.
Step 22: 3-Oxotetradecanoyl-[acp] => (3R)-3-Hydroxytetradecanoyl-[acyl-carrier protein]. (3R)-3-Hydroxytetradecanoyl-[acyl-carrier protein] + NADP+ <=> 3-Oxotetradecanoyl-[acp] + NADPH + H+ (R04566, EC 1.1.1.100). Catalysed by 3-oxoacyl-[acyl-carrier protein] reductase: fabG, CUJ91_05660, CUJ91_06400, CUJ91_09210, CUJ91_09885, CUJ91_10940, CUJ91_13655, CUJ91_24455, CUJ91_28495, CUJ91_29515, CUJ91_33450.
Step 23: (3R)-3-Hydroxytetradecanoyl-[acyl-carrier protein] => trans-Tetradec-2-enoyl-[acp]. (3R)-3-Hydroxytetradecanoyl-[acyl-carrier protein] <=> trans-Tetradec-2-enoyl-[acp] + H2O (R04568, EC 4.2.1.59). Catalysed by 3-hydroxyacyl-[acyl-carrier-protein] dehydratase: fabZ.
Step 24: trans-Tetradec-2-enoyl-[acp] => Tetradecanoyl-[acp]. Tetradecanoyl-[acp] + NAD+ <=> trans-Tetradec-2-enoyl-[acp] + NADH + H+ (R04966, EC 1.3.1.9). Catalysed by enoyl-[acyl-carrier protein] reductase I: CUJ91_25270; enoyl-[acyl-carrier protein] reductase / trans-2-enoyl-CoA reductase (NAD+): CUJ91_08935. Alternatively: Tetradecanoyl-[acp] + NADP+ <=> trans-Tetradec-2-enoyl-[acp] + NADPH + H+ (R04967, EC 1.3.1.10). Catalysed by enoyl-[acyl-carrier protein] reductase I: CUJ91_25270.
Step 25: Tetradecanoyl-[acp] + Malonyl-[acyl-carrier protein] => 3-Oxohexadecanoyl-[acp]. Tetradecanoyl-[acp] + Malonyl-[acyl-carrier protein] <=> 3-Oxohexadecanoyl-[acp] + CO2 + Acyl-carrier protein (R04968, EC 2.3.1.179, 2.3.1.41). Catalysed by 3-oxoacyl-[acyl-carrier-protein] synthase I: CUJ91_13645, CUJ91_13665; 3-oxoacyl-[acyl-carrier-protein] synthase II: fabF, CUJ91_13650.
Step 26: 3-Oxohexadecanoyl-[acp] => (3R)-3-Hydroxypalmitoyl-[acyl-carrier protein]. (3R)-3-Hydroxypalmitoyl-[acyl-carrier protein] + NADP+ <=> 3-Oxohexadecanoyl-[acp] + NADPH + H+ (R04543, EC 1.1.1.100). Catalysed by 3-oxoacyl-[acyl-carrier protein] reductase: fabG, CUJ91_05660, CUJ91_06400, CUJ91_09210, CUJ91_09885, CUJ91_10940, CUJ91_13655, CUJ91_24455, CUJ91_28495, CUJ91_29515, CUJ91_33450.
Step 27: (3R)-3-Hydroxypalmitoyl-[acyl-carrier protein] => trans-Hexadec-2-enoyl-[acp]. (3R)-3-Hydroxypalmitoyl-[acyl-carrier protein] <=> trans-Hexadec-2-enoyl-[acp] + H2O (R04544, EC 4.2.1.59). Catalysed by 3-hydroxyacyl-[acyl-carrier-protein] dehydratase: fabZ.
Step 28: trans-Hexadec-2-enoyl-[acp] => Hexadecanoyl-[acp]. Hexadecanoyl-[acp] + NAD+ <=> trans-Hexadec-2-enoyl-[acp] + NADH + H+ (R04969, EC 1.3.1.9). Catalysed by enoyl-[acyl-carrier protein] reductase I: CUJ91_25270; enoyl-[acyl-carrier protein] reductase / trans-2-enoyl-CoA reductase (NAD+): CUJ91_08935. Alternatively: Hexadecanoyl-[acp] + NADP+ <=> trans-Hexadec-2-enoyl-[acp] + NADPH + H+ (R04970, EC 1.3.1.10). Catalysed by enoyl-[acyl-carrier protein] reductase I: CUJ91_25270.

Reaction sequence 2
Step 1: Palmitoyl-CoA => trans-Hexadec-2-enoyl-CoA. Palmitoyl-CoA + FAD <=> trans-Hexadec-2-enoyl-CoA + FADH2 (R01279, EC 1.3.8.7, 1.3.99.-). Catalysed by acyl-CoA dehydrogenase: CUJ91_05995; acyl-CoA dehydrogenase: CUJ91_09880.
Step 2: trans-Hexadec-2-enoyl-CoA <=> (S)-3-Hydroxyhexadecanoyl-CoA. (S)-3-Hydroxyhexadecanoyl-CoA <=> trans-Hexadec-2-enoyl-CoA + H2O (R04738, EC 4.2.1.17). Catalysed by enoyl-CoA hydratase: CUJ91_15825.
Step 3: (S)-3-Hydroxyhexadecanoyl-CoA <=> 3-Oxopalmitoyl-CoA. (S)-3-Hydroxyhexadecanoyl-CoA + NAD+ <=> 3-Oxopalmitoyl-CoA + NADH + H+ (R04737, EC 1.1.1.35). Catalysed by 3-hydroxyacyl-CoA dehydrogenase: CUJ91_02265, CUJ91_08610, CUJ91_12200.
Step 4: 3-Oxopalmitoyl-CoA <=> Tetradecanoyl-CoA + Acetyl-CoA. Tetradecanoyl-CoA + Acetyl-CoA <=> CoA + 3-Oxopalmitoyl-CoA (R03991, EC 2.3.1.16). Catalysed by acetyl-CoA acyltransferase: CUJ91_08615, CUJ91_02270.
Step 5: Tetradecanoyl-CoA => trans-Tetradec-2-enoyl-CoA. Tetradecanoyl-CoA + FAD <=> trans-Tetradec-2-enoyl-CoA + FADH2 (R03990, EC 1.3.8.7, 1.3.99.-). Catalysed by acyl-CoA dehydrogenase: CUJ91_05995; acyl-CoA dehydrogenase: CUJ91_09880.
Step 6: trans-Tetradec-2-enoyl-CoA <=> (S)-3-Hydroxytetradecanoyl-CoA. (S)-3-Hydroxytetradecanoyl-CoA <=> trans-Tetradec-2-enoyl-CoA + H2O (R04740, EC 4.2.1.17). Catalysed by enoyl-CoA hydratase: CUJ91_15825.
Step 7: (S)-3-Hydroxytetradecanoyl-CoA <=> 3-Oxotetradecanoyl-CoA. (S)-3-Hydroxytetradecanoyl-CoA + NAD+ <=> 3-Oxotetradecanoyl-CoA + NADH (R04739, EC 1.1.1.35). Catalysed by 3-hydroxyacyl-CoA dehydrogenase: CUJ91_02265, CUJ91_08610, CUJ91_12200.
Step 8: 3-Oxotetradecanoyl-CoA <=> Lauroyl-CoA + Acetyl-CoA. Lauroyl-CoA + Acetyl-CoA <=> CoA + 3-Oxotetradecanoyl-CoA (R03858, EC 2.3.1.16). Catalysed by acetyl-CoA acyltransferase: CUJ91_08615, CUJ91_02270.
Step 9: Lauroyl-CoA => 2-trans-Dodecenoyl-CoA. Lauroyl-CoA + FAD <=> 2-trans-Dodecenoyl-CoA + FADH2 (R03857, EC 1.3.8.7, 1.3.99.-). Catalysed by acyl-CoA dehydrogenase: CUJ91_05995; acyl-CoA dehydrogenase: CUJ91_09880.
Step 10: 2-trans-Dodecenoyl-CoA <=> (S)-3-Hydroxydodecanoyl-CoA. (S)-3-Hydroxydodecanoyl-CoA <=> 2-trans-Dodecenoyl-CoA + H2O (R04170, EC 4.2.1.17). Catalysed by enoyl-CoA hydratase: CUJ91_15825.
Step 11: (S)-3-Hydroxydodecanoyl-CoA <=> 3-Oxododecanoyl-CoA. (S)-3-Hydroxydodecanoyl-CoA + NAD+ <=> 3-Oxododecanoyl-CoA + NADH + H+ (R04741, EC 1.1.1.35). Catalysed by 3-hydroxyacyl-CoA dehydrogenase: CUJ91_02265, CUJ91_08610, CUJ91_12200.
Step 12: 3-Oxododecanoyl-CoA <=> Decanoyl-CoA + Acetyl-CoA. Decanoyl-CoA + Acetyl-CoA <=> CoA + 3-Oxododecanoyl-CoA (R04742, EC 2.3.1.16). Catalysed by acetyl-CoA acyltransferase: CUJ91_08615, CUJ91_02270.
Step 13: Decanoyl-CoA => trans-Dec-2-enoyl-CoA. Decanoyl-CoA + FAD <=> trans-Dec-2-enoyl-CoA + FADH2 (R04754, EC 1.3.8.7, 1.3.99.-). Catalysed by acyl-CoA dehydrogenase: CUJ91_05995; acyl-CoA dehydrogenase: CUJ91_09880.
Step 14: trans-Dec-2-enoyl-CoA <=> (S)-Hydroxydecanoyl-CoA. (S)-Hydroxydecanoyl-CoA <=> trans-Dec-2-enoyl-CoA + H2O (R04744, EC 4.2.1.17). Catalysed by enoyl-CoA hydratase: CUJ91_15825.
Step 15: (S)-Hydroxydecanoyl-CoA <=> 3-Oxodecanoyl-CoA. (S)-Hydroxydecanoyl-CoA + NAD+ <=> 3-Oxodecanoyl-CoA + NADH + H+ (R04743, EC 1.1.1.35). Catalysed by 3-hydroxyacyl-CoA dehydrogenase: CUJ91_02265, CUJ91_08610, CUJ91_12200.
Step 16: 3-Oxodecanoyl-CoA <=> Octanoyl-CoA + Acetyl-CoA. Octanoyl-CoA + Acetyl-CoA <=> CoA + 3-Oxodecanoyl-CoA (R03778, EC 2.3.1.16). Catalysed by acetyl-CoA acyltransferase: CUJ91_08615, CUJ91_02270.
Step 17: Octanoyl-CoA => trans-Oct-2-enoyl-CoA. Octanoyl-CoA + FAD <=> trans-Oct-2-enoyl-CoA + FADH2 (R03777, EC 1.3.8.7, 1.3.99.-). Catalysed by acyl-CoA dehydrogenase: CUJ91_05995; acyl-CoA dehydrogenase: CUJ91_09880.
Step 18: trans-Oct-2-enoyl-CoA <=> (S)-3-Hydroxyoctanoyl-CoA. (S)-3-Hydroxyoctanoyl-CoA <=> trans-Oct-2-enoyl-CoA + H2O (R04746, EC 4.2.1.17). Catalysed by enoyl-CoA hydratase: CUJ91_15825.
Step 19: (S)-3-Hydroxyoctanoyl-CoA <=> 3-Oxooctanoyl-CoA. (S)-3-Hydroxyoctanoyl-CoA + NAD+ <=> 3-Oxooctanoyl-CoA + NADH + H+ (R04745, EC 1.1.1.35). Catalysed by 3-hydroxyacyl-CoA dehydrogenase: CUJ91_02265, CUJ91_08610, CUJ91_12200.
Step 20: 3-Oxooctanoyl-CoA <=> Hexanoyl-CoA + Acetyl-CoA. Hexanoyl-CoA + Acetyl-CoA <=> CoA + 3-Oxooctanoyl-CoA (R04747, EC 2.3.1.16). Catalysed by acetyl-CoA acyltransferase: CUJ91_08615, CUJ91_02270.
Step 21: Hexanoyl-CoA => trans-Hex-2-enoyl-CoA. Hexanoyl-CoA + FAD <=> trans-Hex-2-enoyl-CoA + FADH2 (R04751, EC 1.3.8.1, 1.3.8.7, 1.3.99.-). Catalysed by butyryl-CoA dehydrogenase: CUJ91_01285; acyl-CoA dehydrogenase: CUJ91_05995; acyl-CoA dehydrogenase: CUJ91_09880.
Step 22: trans-Hex-2-enoyl-CoA <=> (S)-Hydroxyhexanoyl-CoA. (S)-Hydroxyhexanoyl-CoA <=> trans-Hex-2-enoyl-CoA + H2O (R04749, EC 4.2.1.17). Catalysed by enoyl-CoA hydratase: CUJ91_15825.
Step 23: (S)-Hydroxyhexanoyl-CoA <=> 3-Oxohexanoyl-CoA. (S)-Hydroxyhexanoyl-CoA + NAD+ <=> 3-Oxohexanoyl-CoA + NADH + H+ (R04748, EC 1.1.1.35). Catalysed by 3-hydroxyacyl-CoA dehydrogenase: CUJ91_02265, CUJ91_08610, CUJ91_12200.
Step 24: 3-Oxohexanoyl-CoA <=> Butanoyl-CoA + Acetyl-CoA. Acetyl-CoA + Butanoyl-CoA <=> CoA + 3-Oxohexanoyl-CoA (R01177, EC 2.3.1.16, 2.3.1.9). Catalysed by acetyl-CoA C-acetyltransferase: CUJ91_01295, CUJ91_08195, CUJ91_08220, CUJ91_08615, CUJ91_09895, CUJ91_21010; acetyl-CoA acyltransferase: CUJ91_08615, CUJ91_02270.
Step 25: Butanoyl-CoA <=> Crotonoyl-CoA. Butanoyl-CoA + FAD <=> FADH2 + Crotonoyl-CoA (R01175, EC 1.3.8.1, 1.3.8.7, 1.3.99.-). Catalysed by butyryl-CoA dehydrogenase: CUJ91_01285; acyl-CoA dehydrogenase: CUJ91_05995; acyl-CoA dehydrogenase: CUJ91_09880.
Step 26: Crotonoyl-CoA <=> (S)-3-Hydroxybutanoyl-CoA. (S)-3-Hydroxybutanoyl-CoA <=> Crotonoyl-CoA + H2O (R03026, EC 4.2.1.17). Catalysed by enoyl-CoA hydratase: CUJ91_15825.
Step 27: (S)-3-Hydroxybutanoyl-CoA <=> Acetoacetyl-CoA. (S)-3-Hydroxybutanoyl-CoA + NAD+ <=> Acetoacetyl-CoA + NADH + H+ (R01975, EC 1.1.1.35). Catalysed by 3-hydroxyacyl-CoA dehydrogenase: CUJ91_02265, CUJ91_08610, CUJ91_12200.
Step 28: Acetoacetyl-CoA <=> Acetyl-CoA. 2 Acetyl-CoA <=> CoA + Acetoacetyl-CoA (R00238, EC 2.3.1.16, 2.3.1.9). Catalysed by acetyl-CoA C-acetyltransferase: CUJ91_01295, CUJ91_08195, CUJ91_08220, CUJ91_08615, CUJ91_09895, CUJ91_21010; acetyl-CoA acyltransferase: CUJ91_08615, CUJ91_02270.

Reaction sequence 3 (genes listed for only part of it)
Step 1: Acetyl-CoA => Malonyl-CoA. ATP + Acetyl-CoA + HCO3- <=> ADP + Orthophosphate + Malonyl-CoA (R00742, EC 6.4.1.2). Catalysed by acetyl-CoA carboxylase, biotin carboxylase subunit: accC (CUJ91_15490); acetyl-CoA carboxylase carboxyl transferase subunit alpha: CUJ91_11260; acetyl-CoA carboxylase carboxyl transferase subunit beta: CUJ91_30805; acetyl-CoA carboxylase biotin carboxyl carrier protein: CUJ91_15485.
Step 2: Malonyl-CoA => Malonyl-[acyl-carrier protein]. Malonyl-CoA + Acyl-carrier protein <=> CoA + Malonyl-[acyl-carrier protein] (R01626, EC 2.3.1.39). Catalysed by [acyl-carrier-protein] S-malonyltransferase: fabD (CUJ91_13005).
Step 3: From the substrate of step 1: Acetyl-CoA => Acetyl-[acyl-carrier protein]. Reaction R01624. No gene is listed for this step.
Step 4: Acetyl-[acyl-carrier protein] + Malonyl-[acyl-carrier protein] => Acetoacetyl-[acp]. Reaction R04355 (CUJ91_13645, CUJ91_13665, fabF, CUJ91_13650), as in step 1 of reaction sequence 1.
* Alternative to steps 3-4: Acetyl-CoA + Malonyl-[acyl-carrier protein] => Acetoacetyl-[acp]. Acetyl-CoA + Malonyl-[acyl-carrier protein] <=> Acetoacetyl-[acp] + CoA + CO2 (R10707, EC 2.3.1.180). Catalysed by 3-oxoacyl-[acyl-carrier-protein] synthase III: CUJ91_13010.

Further reactions
* Hexadecanoic acid => Palmitoyl-CoA. ATP + Hexadecanoic acid + CoA <=> AMP + Palmitoyl-CoA + Diphosphate (R01280, EC 6.2.1.3). Catalysed by long-chain-fatty-acid---CoA ligase: CUJ91_09900, CUJ91_11035, CUJ91_14450, CUJ91_15780, CUJ91_26630.
* Hexadecanoyl-[acp] => 3-Oxostearoyl-[acp]. Hexadecanoyl-[acp] + Malonyl-[acyl-carrier protein] <=> 3-Oxostearoyl-[acp] + Acyl-carrier protein + CO2 (R07762, EC 2.3.1.179, 2.3.1.41). Catalysed by 3-oxoacyl-[acyl-carrier-protein] synthase I: CUJ91_13645, CUJ91_13665; 3-oxoacyl-[acyl-carrier-protein] synthase II: fabF, CUJ91_13650.
* 3-Oxostearoyl-[acp] => (3R)-3-Hydroxyoctadecanoyl-[acyl-carrier protein]. 3-Oxostearoyl-[acp] + NADPH + H+ <=> (3R)-3-Hydroxyoctadecanoyl-[acyl-carrier protein] + NADP+ (R07763, EC 1.1.1.100). Catalysed by 3-oxoacyl-[acyl-carrier protein] reductase: fabG, CUJ91_05660, CUJ91_06400, CUJ91_09210, CUJ91_09885, CUJ91_10940, CUJ91_13655, CUJ91_24455, CUJ91_28495, CUJ91_29515, CUJ91_33450.
* (3R)-3-Hydroxyoctadecanoyl-[acyl-carrier protein] => (2E)-Octadecenoyl-[acp]. (3R)-3-Hydroxyoctadecanoyl-[acyl-carrier protein] <=> (2E)-Octadecenoyl-[acp] + H2O (R07764, EC 2.3.1.-, 4.2.1.-). Catalysed by 3-hydroxyacyl-[acyl-carrier-protein] dehydratase: fabZ.
* (2E)-Octadecenoyl-[acp] => Octadecanoyl-[acyl-carrier protein]. (2E)-Octadecenoyl-[acp] + NADH + H+ <=> Octadecanoyl-[acyl-carrier protein] + NAD+ (R07765, EC 1.3.1.9). Catalysed by enoyl-[acyl-carrier protein] reductase I: CUJ91_25270.
* Links Stearoyl-CoA and Oleoyl-CoA. Stearoyl-CoA + 2 Ferrocytochrome b5 + Oxygen + 2 H+ <=> Oleoyl-CoA + 2 Ferricytochrome b5 + 2 H2O (R02222, EC 1.14.19.1). Catalysed by stearoyl-CoA desaturase (Delta-9 desaturase): CUJ91_14165.

Name of this pathway: Fatty acid metabolism - Paraburkholderia graminis
KEGG pathway pgp01212
Class: Pathway map

Modules complete in this genome
* beta-Oxidation, acyl-CoA synthesis (M00086)
* Fatty acid biosynthesis, initiation (M00082)
* Fatty acid biosynthesis, elongation (M00083)
* beta-Oxidation (M00087)

Related pathways
* Citrate cycle (TCA cycle)
